Pantothenate and CoA biosynthesis in Clostridium acetobutylicum (strain ATCC 824 / DSM 792 / JCM 1419 / LMG 5710 / VKM B-1787)
Subsystem of Path2Models BMID000000141447, a genome-scale metabolic model of Clostridium acetobutylicum (strain ATCC 824 / DSM 792 / JCM 1419 / LMG 5710 / VKM B-1787). It holds 20 reactions and 39 genes.
The model assigns no subsystems; reactions are grouped by the KEGG pathway of their KEGG reaction, so a group may be only a fragment of its pathway. Arrows are two-way because the pipeline did not curate directions.

1. pyruvate:pyruvate acetaldehydetransferase (decarboxylating) (MNXR392_i), EC 2.2.1.6, 4.1.3.18
   H(+) + 2 pyruvate <=> CO(2) + 2-acetyllactate  (intracellular)
   Genes: CA_C3169 or CA_C3176 or CA_C3652 or MetaCyc_GJIH_3254_MONOMER or MetaCyc_GJIH_3261_MONOMER or MetaCyc_GJIH_3757_MONOMER

2. 2,3-Dihydroxy-3-methylbutanoate:NADP+ oxidoreductase (isomerizing) (MNXR3145_i), EC 1.1.1.86
   H(+) + 2-acetyllactate + NADPH <=> NADP(+) + 2,3-dihydroxy-3-methylbutanoate  (intracellular)
   Genes: CA_C0091 or MetaCyc_GJIH_100_MONOMER

3. 2,3-Dihydroxy-3-methylbutanoate hydro-lyase (MNXR1535_i), EC 4.2.1.9
   2,3-dihydroxy-3-methylbutanoate <=> H2O + 3-methyl-2-oxobutanoate  (intracellular)
   Genes: CA_C3170 or CA_C3604 or MetaCyc_GJIH_3255_MONOMER or MetaCyc_GJIH_3709_MONOMER

4. L-Valine:2-oxoglutarate aminotransferase (MNXR32586_i), EC 2.6.1.42, 2.6.1.6
   3-methyl-2-oxobutanoate + L-glutamate <=> L-valine zwitterion + 2-oxoglutarate  (intracellular)
   Genes: CA_C1479 or CA_C2226 or MetaCyc_GJIH_2275_MONOMER or MetaCyc_GJIH_1528_MONOMER

5. 5,10-Methylenetetrahydrofolate:3-methyl-2-oxobutanoate hydroxymethyltransferase (MNXR3626_i), EC 2.1.2.11
   (6R)-5,10-methylenetetrahydrofolate + H2O + 3-methyl-2-oxobutanoate <=> (6S)-5,6,7,8-tetrahydrofolate + 2-dehydropantoate  (intracellular)
   Genes: CA_C2914 or MetaCyc_GJIH_2997_MONOMER

6. (R)-Pantoate:NADP+ 2-oxidoreductase (MNXR1788_i), EC 1.1.1.169
   H(+) + NADPH + 2-dehydropantoate <=> NADP(+) + (R)-pantoate  (intracellular)
   Genes: CA_C2937 or MetaCyc_GJIH_1520_MONOMER or MetaCyc_GJIH_1654_MONOMER or MetaCyc_GJIH_3020_MONOMER or MetaCyc_GJIH_3712_MONOMER

7. (R)-Pantoate:beta-alanine ligase (AMP-forming) (MNXR4088_i), EC 6.3.2.1
   H(+) + diphosphate(3-) + AMP + (R)-pantothenate <=> beta-alanine zwitterion + ATP + (R)-pantoate  (intracellular)
   Genes: CA_C2915 or MetaCyc_GJIH_2998_MONOMER

8. L-aspartate 1-carboxy-lyase (beta-alanine-forming) (MNXR855_i), EC 4.1.1.11, 4.1.1.15
   H(+) + L-aspartate(1-) <=> CO(2) + beta-alanine zwitterion  (intracellular)
   Genes: CA_C2916 or MetaCyc_GJIH_2999_MONOMER

9. Pantothenate amidohydrolase (MNXR6078_i), EC 3.5.1.22
   H2O + (R)-pantothenate <=> beta-alanine zwitterion + (R)-pantoate  (intracellular)
   Genes: CA_C2915

10. N-[(R)-4'-Phosphopantothenoyl]-L-cysteine carboxy-lyase (MNXR4382_i), EC 4.1.1.36
   H(+) + N-[(R)-4-phosphonatopantothenoyl]-L-cysteinate <=> CO(2) + D-pantetheine 4'-phosphate  (intracellular)
   Genes: CA_C1720 or MetaCyc_GJIH_1769_MONOMER

11. ATP:pantothenate 4'-phosphotransferase (MNXR5843_i), EC 2.7.1.33, 2.7.1.34
   H(+) + D-pantetheine 4'-phosphate + ADP <=> pantetheine + ATP  (intracellular)
   Genes: CA_C3200

12. ATP:pantetheine-4'-phosphate adenylyltransferase (MNXR4514_i), EC 2.7.7.3
   H(+) + ATP + D-pantetheine 4'-phosphate <=> diphosphate(3-) + 3'-dephospho-CoA(2-)  (intracellular)
   Genes: CA_C1738 or MetaCyc_GJIH_1787_MONOMER

13. ATP:dephospho-CoA 3'-phosphotransferase (MNXR1772_i), EC 2.7.1.24
   H(+) + CoA + ADP <=> ATP + 3'-dephospho-CoA(2-)  (intracellular)
   Genes: CA_C1099 or MetaCyc_GJIH_1147_MONOMER

14. Dephospho-CoA nucleotidohydrolase (MNXR1773_i), EC 3.6.1.9
   H2O + 3'-dephospho-CoA(2-) <=> 2 H(+) + AMP + D-pantetheine 4'-phosphate  (intracellular)
   Genes: CA_C1738

15. [Acyl-carrier-protein] 4'-pantetheine-phosphohydrolase (MNXR35616_i), EC 3.1.4.14
   H2O + holo-[acyl-carrier protein] <=> apo-[acyl-carrier protein] + D-pantetheine 4'-phosphate  (intracellular)

16. CoA:apo-[acyl-carrier-protein] pantetheinephosphotransferase (MNXR35618_i), EC 2.7.8.-, 2.7.8.7
   CoA + apo-[acyl-carrier protein] <=> adenosine 3',5'-bisphosphate + holo-[acyl-carrier protein]  (intracellular)
   Genes: CA_C0489 or CA_C1329 or CA_C2006 or MetaCyc_GJIH_530_MONOMER

17. (R)-4'-Phosphopantothenate:L-cysteine ligase (MNXR4401_i), EC 6.3.2.5
   H(+) + diphosphate(3-) + AMP + N-[(R)-4-phosphonatopantothenoyl]-L-cysteinate <=> ATP + (R)-4'-phosphopantothenate + L-cysteine zwitterion  (intracellular)
   Genes: CA_C1720

18. (R)-4'-Phosphopantothenate:L-cysteine ligase (MNXR4400_i), EC 6.3.2.5
   (R)-4'-phosphopantothenate + L-cysteine zwitterion + CTP(3-) <=> H(+) + diphosphate(3-) + CMP + N-[(R)-4-phosphonatopantothenoyl]-L-cysteinate  (intracellular)
   Genes: CA_C1720 or MetaCyc_GJIH_1769_MONOMER

19. ATP:pantothenate 4'-phosphotransferase (MNXR15661_i), EC 2.7.1.33
   H(+) + N-[(R)-4-phosphonatopantothenoyl]-L-cysteinate + ADP <=> ATP + N-[(R)-pantothenoyl]-L-cysteinate  (intracellular)
   Genes: CA_C3200

20. ATP:pantothenate 4'-phosphotransferase (MNXR4362_i), EC 2.7.1.33
   H(+) + (R)-4'-phosphopantothenate + ADP <=> ATP + (R)-pantothenate  (intracellular)
   Genes: CA_C3200 or MetaCyc_GJIH_3292_MONOMER

Genes: CA_C1479, CA_C2226, MetaCyc_GJIH_2275_MONOMER, MetaCyc_GJIH_1528_MONOMER, CA_C3170, CA_C3604, MetaCyc_GJIH_3255_MONOMER, MetaCyc_GJIH_3709_MONOMER, CA_C3169, CA_C3176, CA_C3652, MetaCyc_GJIH_3254_MONOMER, MetaCyc_GJIH_3261_MONOMER, MetaCyc_GJIH_3757_MONOMER, CA_C2915, MetaCyc_GJIH_2998_MONOMER, CA_C2916, MetaCyc_GJIH_2999_MONOMER, CA_C1099, MetaCyc_GJIH_1147_MONOMER, CA_C0489, CA_C1329, CA_C2006, MetaCyc_GJIH_530_MONOMER, CA_C3200, CA_C1720, MetaCyc_GJIH_1769_MONOMER, MetaCyc_GJIH_3292_MONOMER, CA_C2937, MetaCyc_GJIH_1520_MONOMER, MetaCyc_GJIH_1654_MONOMER, MetaCyc_GJIH_3020_MONOMER, MetaCyc_GJIH_3712_MONOMER, CA_C2914, MetaCyc_GJIH_2997_MONOMER, CA_C0091, MetaCyc_GJIH_100_MONOMER, CA_C1738, MetaCyc_GJIH_1787_MONOMER